# Cardiolipin Biosynthesis CL(8:0/18:2(9Z,11Z)/21:0/23:0) (SMP0701842)

Organism: Rattus norvegicus
Category: Metabolite Pathway / Metabolic
Propagated by homology from SMP0241864

## Description
Cardiolipin (CL) is an important component of the inner mitochondrial membrane where it constitutes about 20% of the total lipid composition. It is essential for the optimal function of numerous enzymes that are involved in mitochondrial energy metabolism (Wikipedia). Cardiolipin biosynthesis occurs mainly in the mitochondria, but there also exists an alternative synthesis route for CDP-diacylglycerol that takes place in the endoplasmic reticulum. This second route may supplement this pathway. All membrane-localized enzymes are coloured dark green in the image. First, dihydroxyacetone phosphate (or glycerone phosphate) from glycolysis is used by the cytosolic enzyme glycerol-3-phosphate dehydrogenase [NAD(+)] to synthesize sn-glycerol 3-phosphate. Second, the mitochondrial outer membrane enzyme glycerol-3-phosphate acyltransferase esterifies an acyl-group to the sn-1 position of sn-glycerol 3-phosphate to form 1-acyl-sn-glycerol 3-phosphate (lysophosphatidic acid or LPA). Third, the enzyme 1-acyl-sn-glycerol-3-phosphate acyltransferase converts LPA into phosphatidic acid (PA or 1,2-diacyl-sn-glycerol 3-phosphate) by esterifying an acyl-group to the sn-2 position of the glycerol backbone. PA is then transferred to the inner mitochondrial membrane to continue cardiolipin synthesis. Fourth, magnesium-dependent phosphatidate cytidylyltransferase catalyzes the conversion of PA into CDP-diacylglycerol. Fifth, CDP-diacylglycerol--glycerol-3-phosphate 3-phosphatidyltransferase synthesizes phosphatidylglycerophosphate (PGP). Sixth, phosphatidylglycerophosphatase and protein-tyrosine phosphatase dephosphorylates PGP to form phosphatidylglycerol (PG). Last, cardiolipin synthase catalyzes the synthesis of cardiolipin by transferring a phosphatidyl group from a second CDP-diacylglycerol to PG. It requires a divalent metal cation cofactor.

## References
PMID 15057822, PMID 22673903, PMID 15489334, PMID 15632090